One subsystem of EC_HMR_wBiomass (SysBioChalmers/EnzymeConstrained_humanModels), a genome-scale metabolic model of Homo sapiens: 8 reactions.
The model file names no subsystems; reactions are grouped by the subsystem or pathway that their identifiers have in BiGG, VMH, KEGG or MetaCyc, so a group may be only a fragment of its pathway.

1. HMR_4551
   formyl-N-acetyl-5-methoxykynurenamine + 2 H+ + H2O2 → formate + H2O + N-acetyl-5-methoxykynuramine  (cytosol)

2. (reversible)
   formate + H2O + N-acetyl-5-methoxykynuramine → formyl-N-acetyl-5-methoxykynurenamine + 2 H+ + H2O2  (cytosol)

3. HMR_4552
   hydroxide + melatonin → melatonin radical  (cytosol)

4. (reversible)
   melatonin radical → hydroxide + melatonin  (cytosol)

5. (reversible)
   hydroxide + melatonin radical → cyclic-3-hydroxymelatonin + H2O  (cytosol)

6. HMR_4553
   cyclic-3-hydroxymelatonin + H2O → hydroxide + melatonin radical  (cytosol)

7. HMR_4554
   6-hydroxy-1,2,3,4-tetrahydro-beta-carboline + H2O → formaldehyde + serotonin  (cytosol)

8. (reversible)
   formaldehyde + serotonin → 6-hydroxy-1,2,3,4-tetrahydro-beta-carboline + H2O  (cytosol)

Subsystem: Serotonin and melatonin biosynthesis